Lactobacillus reuteri CF48-3A (Tjmoutinho/Lactobacillus): Lysine biosynthesis
Organism: Limosilactobacillus reuteri CF48-3A
7 reactions and 4 genes.
The model file names no subsystems; reactions are grouped by the subsystem or pathway that their identifiers have in BiGG, VMH, KEGG or MetaCyc, so a group may be only a fragment of its pathway.

- H2O + N-acetyl-LL-2,6-diaminopimelate <-> Acetate + LL-2,6-Diaminopimelate in the cytosol. N6-Acetyl-LL-2,6-diaminoheptanedioate amidohydrolase (EC 3.5.1.47), encoded by 525341_._3_._peg_._1398.
- LL-2,6-Diaminopimelate <-> meso-2,6-Diaminopimelate in the cytosol. LL-2,6-Diaminoheptanedioate 2-epimerase (EC 5.1.1.7), encoded by 525341_._3_._peg_._1402.
- H+ + meso-2,6-Diaminopimelate <-> CO2 + L-Lysine in the cytosol. meso-2,6-diaminoheptanedioate carboxy-lyase (L-lysine-forming) (EC 4.1.1.20), encoded by 525341_._3_._peg_._1400.
- ATP + meso-2,6-Diaminopimelate + UDP-N-acetylmuramoyl-L-alanyl-D-glutamate -> ADP + Phosphate + H+ + UDP-N-acetylmuramoyl-L-alanyl-D-gamma-glutamyl-meso-2-6-diaminopimelate in the cytosol. UDP-N-acetylmuramoyl-L-alanyl-D-glutamate:(L)-meso-2,6-diaminoheptanedioate gamma-ligase (ADP-forming) (EC 6.3.2.13), no gene assigned.
- ATP + Ala-Ala + UDP-N-acetylmuramoyl-L-alanyl-D-gamma-glutamyl-meso-2-6-diaminopimelate -> ADP + Phosphate + H+ + UDP-N-acetylmuramoyl-L-alanyl-D-glutamyl-6-carboxy-L-lysyl-D-alanyl- D-alanine in the cytosol. UDP-N-acetylmuramoyl-L-alanyl-D-glutamyl-meso-2,6-diaminoheptanedioate:D-alanyl-D-alanine ligase(ADP-forming) (EC 6.3.2.10, 6.3.2.15), no gene assigned.
- L-2-Amino-6-oxopimelate -> H2O + H+ + tetrahydrodipicolinate in the cytosol. rxn03012 (EC 3.5.99.-), no gene assigned.
- H2O + Acetyl-CoA + tetrahydrodipicolinate <-> CoA + L-2-Acetamido-6-oxopimelate in the cytosol. Acetyl-CoA:L-2,3,4,5-tetrahydrodipicolinate N2-acetyltransferase (EC 2.3.1.89), encoded by 525341_._3_._peg_._1399.